One subsystem of bin33_IDBA_re-assembly_contigs.fa_assembly.RAST.mdl (vicru93/Community-scale-metabolic-modelling-in-AD), a genome-scale metabolic model of an organism or community that the file does not name: 6 reactions and 6 genes.
The model file names no subsystems; reactions are grouped by the subsystem or pathway that their identifiers have in BiGG, VMH, KEGG or MetaCyc, so a group may be only a fragment of its pathway.

reaction | equation | compartment | EC | gene rule | PMID
(3R)-3-Hydroxybutanoyl-CoA hydro-lyase | (R)-3-Hydroxybutanoyl-CoA ⇌ H2O + Crotonyl-CoA | cytosol | 4.2.1.55 | bin33_IDBA_re-assembly_contigs.fa_assembly.RAST.CDS.93_mRNA and bin33_IDBA_re-assembly_contigs.fa_assembly.RAST.CDS.93 | -
(R)-Glycerate:NAD+ oxidoreductase | NAD + Glycerate ⇌ NADH + H+ + Tartronate semialdehyde | cytosol | 1.1.1.60 | bin33_IDBA_re-assembly_contigs.fa_assembly.RAST.CDS.1627_mRNA and bin33_IDBA_re-assembly_contigs.fa_assembly.RAST.CDS.1627 | -
(R)-Glycerate:NADP+ oxidoreductase | NADP + Glycerate ⇌ NADPH + H+ + Tartronate semialdehyde | cytosol | 1.1.1.60 | bin33_IDBA_re-assembly_contigs.fa_assembly.RAST.CDS.1627_mRNA and bin33_IDBA_re-assembly_contigs.fa_assembly.RAST.CDS.1627 | -
isocitrate glyoxylate-lyase (succinate-forming) | Isocitrate → Succinate + Glyoxalate | cytosol | 4.1.3.1 | - | -
aldehyde dehydrogenase (glyoxylate, NAD) | H2O + NAD + Glyoxalate ⇌ NADH + 2 H+ + Oxalate | cytosol | - | bin33_IDBA_re-assembly_contigs.fa_assembly.RAST.CDS.812 and bin33_IDBA_re-assembly_contigs.fa_assembly.RAST.CDS.812_mRNA | -
10-Formyltetrahydrofolate amidohydrolase | H2O + 10-Formyltetrahydrofolate → Formate + H+ + Tetrahydrofolate | cytosol | 3.5.1.10 | - | -

Subsystem: Glyoxylate and dicarboxylate metabolism